One subsystem of Gut microbiome atlas model msp_0328, a genome-scale metabolic model of [Brachyspira] sp. CAG:484 (metagenomic species pangenome msp_0328): 10 reactions.
The model file names no subsystems; reactions are grouped by the subsystem or pathway that their identifiers have in BiGG, VMH, KEGG or MetaCyc, so a group may be only a fragment of its pathway.

1. ATP:pyruvate,orthophosphate phosphotransferase, EC 2.7.9.1
   PPi + AMP + Phosphoenolpyruvate -> ATP + Phosphate + Pyruvate + H+  (cytosol)

2. (S)-Malate:NADP+ oxidoreductase(oxaloacetate-decarboxylating), EC 1.1.1.38, 1.1.1.39, 1.1.1.40, 4.1.1.3
   NAD + L-Malate <-> NADH + CO2 + Pyruvate  (cytosol)

3. (S)-Malate:NADP+ oxidoreductase(oxaloacetate-decarboxylating), EC 1.1.1.38, 1.1.1.39, 1.1.1.40, 4.1.1.3
   NADP + L-Malate <-> NADPH + CO2 + Pyruvate  (cytosol)

4. (R)-Lactate:NAD+ oxidoreductase, EC 1.1.1.28
   NADH + Pyruvate + H+ -> NAD + D-Lactate  (cytosol)

5. Oxaloacetate carboxy-lyase, EC 4.1.1.3
   Oxaloacetate + H+ -> CO2 + Pyruvate  (cytosol)

6. Acetyl adenylate:CoA ligase (AMP-forming), EC 6.2.1.1
   CoA + Acetyl adenylate -> AMP + Acetyl-CoA  (cytosol)

7. Acetate:CoA ligase (AMP-forming), EC 6.2.1.1
   PPi + Acetyl adenylate -> ATP + Acetate + H+  (cytosol)

8. S-(2-Hydroxyacyl)glutathione hydrolase, EC 3.1.2.6
   H2O + (R)-S-Lactoylglutathione -> GSH + H+ + D-Lactate  (cytosol)

9. NTP:pyruvate O2-phosphotransferase, EC 2.7.1.40
   Phosphoenolpyruvate + NDP -> Pyruvate + NTP  (cytosol)

10. (R)-S-Lactoylglutathione methylglyoxal-lyase (isomerizing), EC 4.4.1.5
   (R)-S-Lactoylglutathione -> GSH + 2-Oxopropanal  (cytosol)

Subsystem: Pyruvate metabolism